MetaCyc:L-leucine degradation I in an organism or community that the file does not name
Subsystem of Model Exported from COBRA Toolbox (emilpaulitz/PCM), a genome-scale metabolic model of an organism or community that the file does not name. It holds 5 reactions and 1 gene.

1. (S)-3-hydroxy-3-methylglutaryl-CoA acetoacetate-lyase (acetyl-CoA-forming)
   (S)-3-Hydroxy-3-methylglutaryl-CoA → [FA0705] CoA 2:0 [Acetyl coenzyme A] + 4 H+, proton + Acetoacetate  (chloroplast)
   Note: Evidence and GPR from Uniprot or BRENDA

2. (S)-3-hydroxy-3-methylglutaryl-CoA hydro-lyase (trans-3-methylglutaconyl-CoA-forming)
   (S)-3-Hydroxy-3-methylglutaryl-CoA → H2O, water + 3-Methylglutaconyl-CoA  (chloroplast)
   Note: Evidence and GPR from Uniprot or BRENDA

3. L-Leucine:2-oxoglutarate aminotransferase, EC 2.6.1.42
   alpha-Ketoglutarate, 2-Oxoglutarate + L-Leucine → Glutamate + 4-Methyl-2-oxopentanoate  (chloroplast)
   Genes: ATBur_0_3G45090

4. L-Leucine:2-oxoglutarate aminotransferase (reversible), EC 2.6.1.42
   Glutamate + 4-Methyl-2-oxopentanoate → alpha-Ketoglutarate, 2-Oxoglutarate + L-Leucine  (chloroplast)
   Genes: ATBur_0_3G45090

5. 4-methyl-2-oxopentanoate:NAD+ oxidoreductase (CoA-mehtylpropanoylating)
   4-Methyl-2-oxopentanoate + CoA + NAD+ → NADH + 3-Methylbutanoyl-CoA + CO2, carbon dioxide  (chloroplast)
   Note: Evidence and GPR from Uniprot or BRENDA